Glycolysis and Gluconeogenesis in an organism or community that the file does not name
Subsystem of 2016_02_09_model (marichards/methanococcus), a genome-scale metabolic model of an organism or community that the file does not name. It holds 11 reactions and 9 genes.

1. 2-Phospho-D-glycerate hydro-lyase, EC 4.2.1.11
   2-Phospho-D-glycerate <=> H2O + Phosphoenolpyruvate  (cytosol)
   Genes: mmp0396

2. ATP:pyruvate O2-phosphotransferase, EC 2.7.1.40
   ATP + Pyruvate <=> ADP + Phosphoenolpyruvate  (cytosol)
   Genes: mmp1605

3. D-Glucose-6-phosphate ketol-isomerase, EC 5.3.1.9
   D-glucose-6-phosphate <=> D-fructose-6-phosphate  (cytosol)
   Genes: mmp1295

4. beta-D-Glucose 6-phosphate ketol-isomerase, EC 5.3.1.9
   beta-D-Glucose 6-phosphate <=> D-fructose-6-phosphate  (cytosol)
   Genes: mmp1295

5. D-Fructose-1,6-bisphosphate 1-phosphohydrolase, EC 3.1.3.11
   H2O + D-fructose-1,6-bisphosphate <=> H+ + Phosphate + D-fructose-6-phosphate  (cytosol)
   Genes: mmp0317

6. D-Fructose-1,6-bisphosphate D-glyceraldehyde-3-phosphate-lyase, EC 4.1.2.13
   D-fructose-1,6-bisphosphate <=> Glycerone-phosphate + Glyceraldehyde3-phosphate  (cytosol)
   Genes: mmp0293

7. D-glyceraldehyde-3-phosphate:ferredoxin oxidoreductase, EC 1.2.7.6
   H2O + Glyceraldehyde3-phosphate + Oxidizedferredoxin => 3 H+ + 3-Phosphoglycerate + Reducedferredoxin  (cytosol)
   Genes: mmp0945

8. ATP:3-phospho-D-glycerate 1-phosphotransferase, EC 2.7.2.3
   H+ + ATP + 3-Phosphoglycerate <=> ADP + 1,3-Bisphospho-D-glycerate  (cytosol)
   Genes: mmp1532

9. D-Glyceraldehyde-3-phosphate:NADP+ oxidoreductase(phosphorylating), EC 1.2.1.12, 1.2.1.13, 1.2.1.59
   NADPH + 1,3-Bisphospho-D-glycerate => NADP + Phosphate + Glyceraldehyde3-phosphate  (cytosol)
   Genes: mmp0325

10. ATP:pyruvate,water phosphotransferase, EC 2.7.9.2
   H2O + ATP + Pyruvate => H+ + Phosphate + Phosphoenolpyruvate + AMP  (cytosol)
   Genes: mmp1094

11. alpha-D-Glucose 6-phosphate ketol-isomerase, EC 5.1.3.15, 5.3.1.9
   D-glucose-6-phosphate <=> beta-D-Glucose 6-phosphate  (cytosol)
   Genes: mmp1295